Biosynthesis of amino acids - Devosia sp. I507
KEGG pathway dei01230
Organism: Devosia sp. I507 (Prokaryotes > Bacteria > Alphaproteobacteria > Devosia)
The steps and any description are KEGG's general ones. This genome's genes are matched to them by orthology.
Class: Pathway map

This map presents a modular architecture of the biosynthesis pathways of twenty amino acids, which may be viewed as consisting of the core part and its extensions. The core part is the KEGG module for conversion of three-carbon compounds from glyceraldehyde-3P to pyruvate, together with the pathways around serine and glycine. This KEGG module is the most conserved one in the KEGG MODULE database and is found in almost all the completely sequenced genomes. The extensions are the pathways containing the reaction modules RM001, RM033, RM032, and RM002 for biosynthesis of branched-chain amino acids (left) and basic amino acids (bottom), and the pathways for biosynthesis of histidine and aromatic amino acids (top right). It is interesting to note that the so-called essential amino acids that cannot be synthesized in human and other organisms generally appear in these extensions. Furthermore, the bottom extension of basic amino acids appears to be most divergent containing multiple pathways for lysine biosynthesis and multiple gene sets for arginine biosynthesis.

## Valine/isoleucine biosynthesis, pyruvate => valine / 2-oxobutanoate => isoleucine (module M00019, complete in this genome)
Step 1: Pyruvate => (S)-2-Acetolactate. (S)-2-Acetolactate + CO2 <=> 2 Pyruvate (R00226, EC 2.2.1.6). Catalysed by acetolactate synthase I/II/III large subunit: C4375_05500, C4375_10580, C4375_14960; acetolactate synthase I/III small subunit: C4375_14965.
Step 2: (S)-2-Acetolactate <=> 3-Hydroxy-3-methyl-2-oxobutanoic acid (R05071, EC 1.1.1.86). Catalysed by ketol-acid reductoisomerase: C4375_15010.
Step 3: 3-Hydroxy-3-methyl-2-oxobutanoic acid => (R)-2,3-Dihydroxy-3-methylbutanoate. (R)-2,3-Dihydroxy-3-methylbutanoate + NADP+ <=> 3-Hydroxy-3-methyl-2-oxobutanoic acid + NADPH + H+ (R04440, EC 1.1.1.86). Catalysed by ketol-acid reductoisomerase: C4375_15010.
  Alternative to steps 2-3: (S)-2-Acetolactate => (R)-2,3-Dihydroxy-3-methylbutanoate. (R)-2,3-Dihydroxy-3-methylbutanoate + NADP+ <=> (S)-2-Acetolactate + NADPH + H+ (R04439, EC 1.1.1.86). Catalysed by ketol-acid reductoisomerase: C4375_15010.
Step 4: (R)-2,3-Dihydroxy-3-methylbutanoate => 3-Methyl-2-oxobutanoic acid. (R)-2,3-Dihydroxy-3-methylbutanoate <=> 3-Methyl-2-oxobutanoic acid + H2O (R04441, EC 4.2.1.9). Catalysed by dihydroxy-acid dehydratase: C4375_09610.
Step 5: 3-Methyl-2-oxobutanoic acid <=> L-Valine. L-Valine + 2-Oxoglutarate <=> 3-Methyl-2-oxobutanoic acid + L-Glutamate (R01214, EC 2.6.1.42). Catalysed by branched-chain amino acid aminotransferase: C4375_13505.
Step 6: New starting compound: 2-Oxobutanoate => (S)-2-Aceto-2-hydroxybutanoate. Pyruvate + 2-Oxobutanoate <=> (S)-2-Aceto-2-hydroxybutanoate + CO2 (R08648, EC 2.2.1.6). Catalysed by acetolactate synthase I/II/III large subunit: C4375_05500, C4375_10580, C4375_14960; acetolactate synthase I/III small subunit: C4375_14965.
Step 7: (S)-2-Aceto-2-hydroxybutanoate <=> (R)-3-Hydroxy-3-methyl-2-oxopentanoate (R05069, EC 1.1.1.86). Catalysed by ketol-acid reductoisomerase: C4375_15010.
Step 8: (R)-3-Hydroxy-3-methyl-2-oxopentanoate => (R)-2,3-Dihydroxy-3-methylpentanoate. (R)-2,3-Dihydroxy-3-methylpentanoate + NADP+ <=> (R)-3-Hydroxy-3-methyl-2-oxopentanoate + NADPH + H+ (R05068, EC 1.1.1.86). Catalysed by ketol-acid reductoisomerase: C4375_15010.
Step 9: (R)-2,3-Dihydroxy-3-methylpentanoate => (S)-3-Methyl-2-oxopentanoic acid. (R)-2,3-Dihydroxy-3-methylpentanoate <=> (S)-3-Methyl-2-oxopentanoic acid + H2O (R05070, EC 4.2.1.9). Catalysed by dihydroxy-acid dehydratase: C4375_09610.
Step 10: (S)-3-Methyl-2-oxopentanoic acid <=> L-Isoleucine. L-Isoleucine + 2-Oxoglutarate <=> (S)-3-Methyl-2-oxopentanoic acid + L-Glutamate (R02199, EC 2.6.1.42). Catalysed by branched-chain amino acid aminotransferase: C4375_13505.

## Lysine biosynthesis, succinyl-DAP pathway, aspartate => lysine (module M00016, complete in this genome)
Step 1: L-Aspartate => 4-Phospho-L-aspartate. ATP + L-Aspartate <=> ADP + 4-Phospho-L-aspartate (R00480, EC 2.7.2.4). Catalysed by aspartate kinase: C4375_09650, C4375_19445.
Step 2: 4-Phospho-L-aspartate => L-Aspartate 4-semialdehyde. L-Aspartate 4-semialdehyde + Orthophosphate + NADP+ <=> 4-Phospho-L-aspartate + NADPH + H+ (R02291, EC 1.2.1.11). Catalysed by aspartate-semialdehyde dehydrogenase: C4375_08235.
Step 3: L-Aspartate 4-semialdehyde => (2S,4S)-4-Hydroxy-2,3,4,5-tetrahydrodipicolinate. L-Aspartate 4-semialdehyde + Pyruvate <=> (2S,4S)-4-Hydroxy-2,3,4,5-tetrahydrodipicolinate + H2O (R10147, EC 4.3.3.7). Catalysed by 4-hydroxy-tetrahydrodipicolinate synthase: C4375_04890, C4375_16465, C4375_19360.
Step 4: (2S,4S)-4-Hydroxy-2,3,4,5-tetrahydrodipicolinate => 2,3,4,5-Tetrahydrodipicolinate. 2,3,4,5-Tetrahydrodipicolinate + NAD+ + H2O <=> (2S,4S)-4-Hydroxy-2,3,4,5-tetrahydrodipicolinate + NADH + H+ (R04198, EC 1.17.1.8). Catalysed by 4-hydroxy-tetrahydrodipicolinate reductase: C4375_07850. Alternatively: 2,3,4,5-Tetrahydrodipicolinate + NADP+ + H2O <=> (2S,4S)-4-Hydroxy-2,3,4,5-tetrahydrodipicolinate + NADPH + H+ (R04199, EC 1.17.1.8). Catalysed by 4-hydroxy-tetrahydrodipicolinate reductase: C4375_07850.
Step 5: 2,3,4,5-Tetrahydrodipicolinate => N-Succinyl-2-L-amino-6-oxoheptanedioate. Succinyl-CoA + 2,3,4,5-Tetrahydrodipicolinate + H2O <=> CoA + N-Succinyl-2-L-amino-6-oxoheptanedioate (R04365, EC 2.3.1.117). Catalysed by 2,3,4,5-tetrahydropyridine-2,6-dicarboxylate N-succinyltransferase: dapD (C4375_04405).
Step 6: N-Succinyl-2-L-amino-6-oxoheptanedioate => N-Succinyl-LL-2,6-diaminoheptanedioate. N-Succinyl-LL-2,6-diaminoheptanedioate + 2-Oxoglutarate <=> N-Succinyl-2-L-amino-6-oxoheptanedioate + L-Glutamate (R04475, EC 2.6.1.17). Catalysed by acetylornithine/N-succinyldiaminopimelate aminotransferase: C4375_05170.
Step 7: N-Succinyl-LL-2,6-diaminoheptanedioate => LL-2,6-Diaminoheptanedioate. N-Succinyl-LL-2,6-diaminoheptanedioate + H2O <=> Succinate + LL-2,6-Diaminoheptanedioate (R02734, EC 3.5.1.18). Catalysed by succinyl-diaminopimelate desuccinylase: C4375_04395.
Step 8: LL-2,6-Diaminoheptanedioate <=> meso-2,6-Diaminoheptanedioate (R02735, EC 5.1.1.7). Catalysed by diaminopimelate epimerase: C4375_09265.
Step 9: meso-2,6-Diaminoheptanedioate => L-Lysine. meso-2,6-Diaminoheptanedioate <=> L-Lysine + CO2 (R00451, EC 4.1.1.20). Catalysed by diaminopimelate decarboxylase: lysA (C4375_09125).

## Shikimate pathway, phosphoenolpyruvate + erythrose-4P => chorismate (module M00022, complete in this genome)
Step 1: Phosphoenolpyruvate + D-Erythrose 4-phosphate => 2-Dehydro-3-deoxy-D-arabino-heptonate 7-phosphate. Phosphoenolpyruvate + D-Erythrose 4-phosphate + H2O <=> 2-Dehydro-3-deoxy-D-arabino-heptonate 7-phosphate + Orthophosphate (R01826, EC 2.5.1.54). Catalysed by 3-deoxy-7-phosphoheptulonate synthase: C4375_01080, C4375_13530.
Step 2: 2-Dehydro-3-deoxy-D-arabino-heptonate 7-phosphate => 3-Dehydroquinate. 2-Dehydro-3-deoxy-D-arabino-heptonate 7-phosphate <=> 3-Dehydroquinate + Orthophosphate (R03083, EC 4.2.3.4). Catalysed by 3-dehydroquinate synthase: C4375_09485.
Step 3: 3-Dehydroquinate => 3-Dehydroshikimate. 3-Dehydroquinate <=> 3-Dehydroshikimate + H2O (R03084, EC 4.2.1.10). Catalysed by 3-dehydroquinate dehydratase II: aroQ (C4375_17375).
Step 4: 3-Dehydroshikimate => Shikimate. Shikimate + NADP+ <=> 3-Dehydroshikimate + NADPH + H+ (R02413, EC 1.1.1.25). Catalysed by shikimate dehydrogenase: C4375_07955.
Step 5: Shikimate => Shikimate 3-phosphate. ATP + Shikimate <=> ADP + Shikimate 3-phosphate (R02412, EC 2.7.1.71). Catalysed by shikimate kinase: C4375_09480.
Step 6: Shikimate 3-phosphate => 5-O-(1-Carboxyvinyl)-3-phosphoshikimate. Phosphoenolpyruvate + Shikimate 3-phosphate <=> Orthophosphate + 5-O-(1-Carboxyvinyl)-3-phosphoshikimate (R03460, EC 2.5.1.19). Catalysed by 3-phosphoshikimate 1-carboxyvinyltransferase: aroA (C4375_18325).
Step 7: 5-O-(1-Carboxyvinyl)-3-phosphoshikimate => Chorismate. 5-O-(1-Carboxyvinyl)-3-phosphoshikimate <=> Chorismate + Orthophosphate (R01714, EC 4.2.3.5). Catalysed by chorismate synthase: C4375_02455.

## Tryptophan biosynthesis, chorismate => tryptophan (module M00023, complete in this genome)
Step 1: Chorismate => Anthranilate. Chorismate + Ammonia <=> Anthranilate + Pyruvate + H2O (R00985, EC 4.1.3.27). Catalysed by anthranilate synthase component I: trpE (C4375_17985); anthranilate synthase component II: C4375_17990. Alternatively: Chorismate + L-Glutamine <=> Anthranilate + Pyruvate + L-Glutamate (R00986, EC 4.1.3.27). Catalysed by anthranilate synthase component I: trpE; anthranilate synthase component II: C4375_17990.
Step 2: Anthranilate => N-(5-Phospho-D-ribosyl)anthranilate. N-(5-Phospho-D-ribosyl)anthranilate + Diphosphate <=> Anthranilate + 5-Phospho-alpha-D-ribose 1-diphosphate (R01073, EC 2.4.2.18). Catalysed by anthranilate phosphoribosyltransferase: trpD (C4375_17995).
Step 3: N-(5-Phospho-D-ribosyl)anthranilate <=> 1-(2-Carboxyphenylamino)-1-deoxy-D-ribulose 5-phosphate (R03509, EC 5.3.1.24). Catalysed by phosphoribosylanthranilate isomerase: C4375_07325.
Step 4: 1-(2-Carboxyphenylamino)-1-deoxy-D-ribulose 5-phosphate => Indoleglycerol phosphate. 1-(2-Carboxyphenylamino)-1-deoxy-D-ribulose 5-phosphate <=> Indoleglycerol phosphate + CO2 + H2O (R03508, EC 4.1.1.48). Catalysed by indole-3-glycerol phosphate synthase: C4375_18000.
Step 5: Indoleglycerol phosphate => L-Tryptophan. L-Serine + Indoleglycerol phosphate <=> L-Tryptophan + D-Glyceraldehyde 3-phosphate + H2O (R02722, EC 4.2.1.20). Catalysed by tryptophan synthase alpha chain: C4375_07335; tryptophan synthase beta chain: trpB (C4375_07330).

## Ornithine biosynthesis, glutamate => ornithine (module M00028, complete in this genome)
Step 1: L-Glutamate => N-Acetyl-L-glutamate. Acetyl-CoA + L-Glutamate <=> CoA + N-Acetyl-L-glutamate (R00259, EC 2.3.1.1). Catalysed by glutamate N-acetyltransferase / amino-acid N-acetyltransferase: C4375_09420.
Step 2: N-Acetyl-L-glutamate => N-Acetyl-L-glutamate 5-phosphate. ATP + N-Acetyl-L-glutamate <=> ADP + N-Acetyl-L-glutamate 5-phosphate (R02649, EC 2.7.2.8). Catalysed by acetylglutamate kinase: argB (C4375_11235).
Step 3: N-Acetyl-L-glutamate 5-phosphate => N-Acetyl-L-glutamate 5-semialdehyde. N-Acetyl-L-glutamate 5-semialdehyde + Orthophosphate + NADP+ <=> N-Acetyl-L-glutamate 5-phosphate + NADPH + H+ (R03443, EC 1.2.1.38). Catalysed by N-acetyl-gamma-glutamyl-phosphate reductase: argC (C4375_09335).
Step 4: N-Acetyl-L-glutamate 5-semialdehyde => N-Acetylornithine. N-Acetylornithine + 2-Oxoglutarate <=> N-Acetyl-L-glutamate 5-semialdehyde + L-Glutamate (R02283, EC 2.6.1.11). Catalysed by acetylornithine/N-succinyldiaminopimelate aminotransferase: C4375_05170.
Step 5: N-Acetylornithine => L-Ornithine. N-Acetylornithine + H2O <=> Acetate + L-Ornithine (R00669, EC 3.5.1.16). Catalysed by acetylornithine deacetylase: C4375_12415. Alternatively: N-Acetylornithine + L-Glutamate <=> L-Ornithine + N-Acetyl-L-glutamate (R02282, EC 2.3.1.35). Catalysed by glutamate N-acetyltransferase / amino-acid N-acetyltransferase: C4375_09420.

## Glycolysis, core module involving three-carbon compounds (module M00002, complete in this genome)
Step 1: Glycerone phosphate <=> D-Glyceraldehyde 3-phosphate. D-Glyceraldehyde 3-phosphate <=> Glycerone phosphate (R01015, EC 5.3.1.1). Catalysed by triosephosphate isomerase (TIM): C4375_17975.
Step 2: D-Glyceraldehyde 3-phosphate <=> 3-Phospho-D-glyceroyl phosphate. D-Glyceraldehyde 3-phosphate + Orthophosphate + NAD+ <=> 3-Phospho-D-glyceroyl phosphate + NADH + H+ (R01061, EC 1.2.1.12). Catalysed by glyceraldehyde 3-phosphate dehydrogenase (phosphorylating): gap (C4375_11320).
Step 3: 3-Phospho-D-glyceroyl phosphate <=> 3-Phospho-D-glycerate. ATP + 3-Phospho-D-glycerate <=> ADP + 3-Phospho-D-glyceroyl phosphate (R01512, EC 2.7.2.3). Catalysed by phosphoglycerate kinase: pgk (C4375_11305).
Step 4: 3-Phospho-D-glycerate <=> 2-Phospho-D-glycerate. 2-Phospho-D-glycerate <=> 3-Phospho-D-glycerate (R01518, EC 5.4.2.11). Catalysed by 2,3-bisphosphoglycerate-dependent phosphoglycerate mutase: C4375_07845.
Step 5: 2-Phospho-D-glycerate <=> Phosphoenolpyruvate. 2-Phospho-D-glycerate <=> Phosphoenolpyruvate + H2O (R00658, EC 4.2.1.11). Catalysed by enolase 1/2/3: C4375_17935.
Step 6: Phosphoenolpyruvate => Pyruvate. ATP + Pyruvate <=> ADP + Phosphoenolpyruvate (R00200, EC 2.7.1.40). Catalysed by pyruvate kinase: pyk (C4375_10210).

## Pentose phosphate pathway, non-oxidative phase, fructose-6P => ribose-5P (module M00007, complete in this genome)
Step 1: D-Fructose 6-phosphate + D-Glyceraldehyde 3-phosphate <=> D-Erythrose 4-phosphate + D-Xylulose 5-phosphate (R01067, EC 2.2.1.1). Catalysed by transketolase: C4375_02385, tkt (C4375_11325).
Step 2: D-Erythrose 4-phosphate + D-Fructose 6-phosphate <=> Sedoheptulose 7-phosphate + D-Glyceraldehyde 3-phosphate. Sedoheptulose 7-phosphate + D-Glyceraldehyde 3-phosphate <=> D-Erythrose 4-phosphate + D-Fructose 6-phosphate (R08575, EC 2.2.1.2). Catalysed by transaldolase: fsa (C4375_03320).
Step 3: Sedoheptulose 7-phosphate + D-Glyceraldehyde 3-phosphate <=> D-Ribose 5-phosphate + D-Xylulose 5-phosphate (R01641, EC 2.2.1.1). Catalysed by transketolase: C4375_02385, tkt.
Step 4: D-Xylulose 5-phosphate <=> D-Ribulose 5-phosphate. D-Ribulose 5-phosphate <=> D-Xylulose 5-phosphate (R01529, EC 5.1.3.1). Catalysed by ribulose-phosphate 3-epimerase: C4375_15655.
Step 5: D-Ribulose 5-phosphate <=> D-Ribose 5-phosphate. D-Ribose 5-phosphate <=> D-Ribulose 5-phosphate (R01056, EC 5.3.1.6). Catalysed by ribose 5-phosphate isomerase A: C4375_01095; ribose 5-phosphate isomerase B: C4375_14205.

## Serine biosynthesis, glycerate-3P => serine (module M00020, complete in this genome)
Step 1: 3-Phospho-D-glycerate <=> 3-Phosphonooxypyruvate. 3-Phospho-D-glycerate + NAD+ <=> 3-Phosphonooxypyruvate + NADH + H+ (R01513, EC 1.1.1.95). Catalysed by D-3-phosphoglycerate dehydrogenase / 2-oxoglutarate reductase: C4375_10885.
Step 2: 3-Phosphonooxypyruvate <=> O-Phospho-L-serine. O-Phospho-L-serine + 2-Oxoglutarate <=> 3-Phosphonooxypyruvate + L-Glutamate (R04173, EC 2.6.1.52). Catalysed by phosphoserine aminotransferase: C4375_10890.
Step 3: O-Phospho-L-serine => L-Serine. O-Phospho-L-serine + H2O <=> L-Serine + Orthophosphate (R00582, EC 3.1.3.3). Catalysed by phosphoserine phosphatase: serB (C4375_14920).

## Citrate cycle, first carbon oxidation, oxaloacetate => 2-oxoglutarate (module M00010, complete in this genome)
Step 1: Oxaloacetate + Acetyl-CoA => Citrate. Citrate + CoA <=> Acetyl-CoA + H2O + Oxaloacetate (R00351, EC 2.3.3.1, 2.3.3.5). Catalysed by citrate synthase: C4375_02990, C4375_02995, gltA (C4375_18055); 2-methylcitrate synthase: C4375_05945.
Step 2: Citrate => Isocitrate. Citrate <=> cis-Aconitate + H2O (R01325, EC 4.2.1.3). Catalysed by aconitate hydratase: acnA (C4375_08130). Then: Isocitrate <=> cis-Aconitate + H2O (R01900, EC 4.2.1.3). Catalysed by aconitate hydratase: acnA. Alternatively: Citrate <=> Isocitrate (R01324, EC 4.2.1.3). Catalysed by aconitate hydratase: acnA.
Step 3: Isocitrate => 2-Oxoglutarate. Isocitrate + NADP+ <=> Oxalosuccinate + NADPH + H+ (R01899, EC 1.1.1.42). Catalysed by isocitrate dehydrogenase: C4375_15485. Then: Oxalosuccinate <=> 2-Oxoglutarate + CO2 (R00268, EC 1.1.1.42). Catalysed by isocitrate dehydrogenase: C4375_15485. Alternatively: Isocitrate + NADP+ <=> 2-Oxoglutarate + CO2 + NADPH + H+ (R00267, EC 1.1.1.42). Catalysed by isocitrate dehydrogenase: C4375_15485.

## Proline biosynthesis, glutamate => proline (module M00015, complete in this genome)
Step 1: L-Glutamate => L-Glutamyl 5-phosphate. ATP + L-Glutamate <=> ADP + L-Glutamyl 5-phosphate (R00239, EC 2.7.2.11). Catalysed by glutamate 5-kinase: C4375_08405.
Step 2: L-Glutamyl 5-phosphate => L-Glutamate 5-semialdehyde. L-Glutamate 5-semialdehyde + Orthophosphate + NADP+ <=> L-Glutamyl 5-phosphate + NADPH + H+ (R03313, EC 1.2.1.41). Catalysed by glutamate-5-semialdehyde dehydrogenase: C4375_08400.
Step 3: L-Glutamate 5-semialdehyde => (S)-1-Pyrroline-5-carboxylate. L-Glutamate 5-semialdehyde <=> (S)-1-Pyrroline-5-carboxylate + H2O (R03314). Non-enzymatic.
Step 4: (S)-1-Pyrroline-5-carboxylate => L-Proline. L-Proline + NADP+ <=> (S)-1-Pyrroline-5-carboxylate + NADPH + H+ (R01251, EC 1.5.1.2). Catalysed by pyrroline-5-carboxylate reductase: C4375_13495.

## Arginine biosynthesis, ornithine => arginine (module M00844, complete in this genome)
Step 1: Carbamoyl phosphate + L-Ornithine => L-Citrulline. Carbamoyl phosphate + L-Ornithine <=> Orthophosphate + L-Citrulline (R01398, EC 2.1.3.3). Catalysed by ornithine carbamoyltransferase: argF (C4375_05165).
Step 2: L-Citrulline + L-Aspartate => N-(L-Arginino)succinate. ATP + L-Citrulline + L-Aspartate <=> AMP + Diphosphate + N-(L-Arginino)succinate (R01954, EC 6.3.4.5). Catalysed by argininosuccinate synthase: C4375_08765.
Step 3: N-(L-Arginino)succinate => L-Arginine + Fumarate. N-(L-Arginino)succinate <=> Fumarate + L-Arginine (R01086, EC 4.3.2.1). Catalysed by argininosuccinate lyase: argH (C4375_09135).

## Cysteine biosynthesis, serine => cysteine (module M00021, complete in this genome)
Step 1: L-Serine => O-Acetyl-L-serine. L-Serine + Acetyl-CoA <=> O-Acetyl-L-serine + CoA (R00586, EC 2.3.1.30). Catalysed by serine O-acetyltransferase: cysE (C4375_15865), C4375_16050.
Step 2: O-Acetyl-L-serine + Hydrogen sulfide => L-Cysteine. O-Acetyl-L-serine + Hydrogen sulfide <=> L-Cysteine + Acetate (R00897, EC 2.5.1.47). Catalysed by cysteine synthase: C4375_18655.

## Methionine biosynthesis, aspartate => homoserine => methionine (module M00017, partly present)
Step 1: L-Aspartate => 4-Phospho-L-aspartate. Reaction R00480 (C4375_09650, C4375_19445), as in step 1 of module M00016.
Step 2: 4-Phospho-L-aspartate => L-Aspartate 4-semialdehyde. Reaction R02291 (C4375_08235), as in step 2 of module M00016.
Step 3: L-Aspartate 4-semialdehyde => L-Homoserine. L-Homoserine + NAD+ <=> L-Aspartate 4-semialdehyde + NADH + H+ (R01773, EC 1.1.1.3). Catalysed by homoserine dehydrogenase: C4375_18935. Alternatively: L-Homoserine + NADP+ <=> L-Aspartate 4-semialdehyde + NADPH + H+ (R01775, EC 1.1.1.3). Catalysed by homoserine dehydrogenase: C4375_18935.
Step 4: L-Homoserine => O-Succinyl-L-homoserine. Succinyl-CoA + L-Homoserine <=> CoA + O-Succinyl-L-homoserine (R01777, EC 2.3.1.46). Catalysed by homoserine O-succinyltransferase/O-acetyltransferase: C4375_15230.
Step 5: O-Succinyl-L-homoserine => L-Cystathionine. Reaction R03260. No gene is listed for this step.
Step 6: From the product of step 3: L-Homoserine => O-Phospho-L-homoserine. Reaction R01771. No gene is listed for this step.
Step 7: O-Phospho-L-homoserine => L-Cystathionine. Reaction R13363. No gene is listed for this step.
Step 8: L-Cystathionine => L-Homocysteine. L-Cystathionine + H2O <=> L-Homocysteine + Ammonia + Pyruvate (R01286, EC 4.4.1.13). Catalysed by cysteine-S-conjugate beta-lyase: metC (C4375_18695).
Step 9: L-Homocysteine => L-Methionine. 5-Methyltetrahydrofolate + L-Homocysteine <=> Tetrahydrofolate + L-Methionine (R00946, EC 2.1.1.13). Catalysed by 5-methyltetrahydrofolate--homocysteine methyltransferase: C4375_17890. Alternatively: 5-Methyltetrahydropteroyltri-L-glutamate + L-Homocysteine <=> Tetrahydropteroyltri-L-glutamate + L-Methionine (R04405, EC 2.1.1.14). Catalysed by 5-methyltetrahydropteroyltriglutamate--homocysteine methyltransferase: C4375_00815.

## Histidine biosynthesis, PRPP => histidine (module M00026, partly present)
Step 1: 5-Phospho-alpha-D-ribose 1-diphosphate => 1-(5-Phospho-D-ribosyl)-ATP. 1-(5-Phospho-D-ribosyl)-ATP + Diphosphate <=> ATP + 5-Phospho-alpha-D-ribose 1-diphosphate (R01071, EC 2.4.2.17). Catalysed by ATP phosphoribosyltransferase: hisG (C4375_03240); ATP phosphoribosyltransferase regulatory subunit: C4375_03245.
Step 2: 1-(5-Phospho-D-ribosyl)-ATP => Phosphoribosyl-AMP. 1-(5-Phospho-D-ribosyl)-ATP + H2O <=> Phosphoribosyl-AMP + Diphosphate (R04035, EC 3.6.1.31). Catalysed by phosphoribosyl-ATP pyrophosphohydrolase: C4375_07870.
Step 3: Phosphoribosyl-AMP => 5-(5-Phospho-D-ribosylaminoformimino)-1-(5-phosphoribosyl)-imidazole-4-carboxamide. Phosphoribosyl-AMP + H2O <=> 5-(5-Phospho-D-ribosylaminoformimino)-1-(5-phosphoribosyl)-imidazole-4-carboxamide (R04037, EC 3.5.4.19). Catalysed by phosphoribosyl-AMP cyclohydrolase: C4375_15905.
Step 4: 5-(5-Phospho-D-ribosylaminoformimino)-1-(5-phosphoribosyl)-imidazole-4-carboxamide <=> N-(5'-Phospho-D-1'-ribulosylformimino)-5-amino-1-(5''-phospho-D-ribosyl)-4-imidazolecarboxamide (R04640, EC 5.3.1.16). Catalysed by phosphoribosylformimino-5-aminoimidazole carboxamide ribotide isomerase: hisA (C4375_07885).
Step 5: N-(5'-Phospho-D-1'-ribulosylformimino)-5-amino-1-(5''-phospho-D-ribosyl)-4-imidazolecarboxamide => D-erythro-1-(Imidazol-4-yl)glycerol 3-phosphate. N-(5'-Phospho-D-1'-ribulosylformimino)-5-amino-1-(5''-phospho-D-ribosyl)-4-imidazolecarboxamide + L-Glutamine <=> D-erythro-1-(Imidazol-4-yl)glycerol 3-phosphate + 1-(5'-Phosphoribosyl)-5-amino-4-imidazolecarboxamide + L-Glutamate (R04558, EC 4.3.2.10). Catalysed by imidazole glycerol-phosphate synthase subunit HisF: C4375_03870, C4375_07875; imidazole glycerol-phosphate synthase subunit HisH: C4375_03865, C4375_07890.
Step 6: D-erythro-1-(Imidazol-4-yl)glycerol 3-phosphate => 3-(Imidazol-4-yl)-2-oxopropyl phosphate. D-erythro-1-(Imidazol-4-yl)glycerol 3-phosphate <=> 3-(Imidazol-4-yl)-2-oxopropyl phosphate + H2O (R03457, EC 4.2.1.19). Catalysed by imidazoleglycerol-phosphate dehydratase: C4375_07900.
Step 7: 3-(Imidazol-4-yl)-2-oxopropyl phosphate => L-Histidinol phosphate. L-Histidinol phosphate + 2-Oxoglutarate <=> 3-(Imidazol-4-yl)-2-oxopropyl phosphate + L-Glutamate (R03243, EC 2.6.1.9). Catalysed by histidinol-phosphate aminotransferase: C4375_09075, C4375_15060.
Step 8: L-Histidinol phosphate => L-Histidinol. Reaction R03013. No gene is listed for this step.
Step 9: L-Histidinol => L-Histidinal. L-Histidinol + NAD+ <=> L-Histidinal + NADH + H+ (R03012, EC 1.1.1.23). Catalysed by histidinol dehydrogenase: hisD (C4375_03560).
Step 10: L-Histidinal => L-Histidine. L-Histidinal + H2O + NAD+ <=> L-Histidine + NADH + H+ (R01163, EC 1.1.1.23). Catalysed by histidinol dehydrogenase: hisD.

## Isoleucine biosynthesis, pyruvate => 2-oxobutanoate (module M00535, partly present)
Step 1: Pyruvate => (R)-2-Methylmalate. Reaction R07399. No gene is listed for this step.
Step 2: (R)-2-Methylmalate => 2-Methylmaleate. (R)-2-Methylmalate <=> 2-Methylmaleate + H2O (R03896, EC 4.2.1.35). Catalysed by 3-isopropylmalate/(R)-2-methylmalate dehydratase large subunit: leuC (C4375_08070); 3-isopropylmalate/(R)-2-methylmalate dehydratase small subunit: leuD (C4375_09310).
Step 3: 2-Methylmaleate => D-erythro-3-Methylmalate. 2-Methylmaleate + H2O <=> D-erythro-3-Methylmalate (R03898, EC 4.2.1.35). Catalysed by 3-isopropylmalate/(R)-2-methylmalate dehydratase large subunit: leuC; 3-isopropylmalate/(R)-2-methylmalate dehydratase small subunit: leuD.
Step 4: D-erythro-3-Methylmalate => 2-Oxobutanoate. 2-Oxobutanoate + CO2 + NADH + H+ <=> D-erythro-3-Methylmalate + NAD+ (R00994, EC 1.1.1.85). Catalysed by 3-isopropylmalate dehydrogenase: C4375_04975, leuB (C4375_09290).

## Further reactions
  N-Acetyl-L-citrulline => L-Citrulline. N-Acetyl-L-citrulline + H2O <=> Acetate + L-Citrulline (R09107, EC 3.5.1.16). Catalysed by acetylornithine deacetylase: C4375_12415.
  L-Threonine => 2-Oxobutanoate. L-Threonine <=> 2-Oxobutanoate + Ammonia (R00996, EC 4.3.1.19). Catalysed by threonine dehydratase: ilvA (C4375_11220).
  L-Methionine => S-Adenosyl-L-methionine. Orthophosphate + Diphosphate + S-Adenosyl-L-methionine <=> ATP + L-Methionine + H2O (R00177, EC 2.5.1.6). Catalysed by S-adenosylmethionine synthetase: C4375_07180.
  S-Adenosyl-L-homocysteine => S-Ribosyl-L-homocysteine. S-Adenosyl-L-homocysteine + H2O <=> S-Ribosyl-L-homocysteine + Adenine (R00194, EC 3.2.2.9). Catalysed by adenosylhomocysteine nucleosidase: C4375_17300.
  L-Arginine => L-Ornithine + Urea. L-Arginine + H2O <=> L-Ornithine + Urea (R00551, EC 3.5.3.1). Catalysed by arginase: rocF (C4375_18970).
  O-Phospho-L-homoserine => L-Threonine. O-Phospho-L-homoserine + H2O <=> L-Threonine + Orthophosphate (R01466, EC 4.2.3.1). Catalysed by threonine synthase: C4375_02825.
  D-Fructose 1,6-bisphosphate <=> D-Glyceraldehyde 3-phosphate. D-Fructose 1,6-bisphosphate <=> Glycerone phosphate + D-Glyceraldehyde 3-phosphate (R01068, EC 4.1.2.13). Catalysed by fructose-bisphosphate aldolase, class I: C4375_11290.
  Prephenate => Phenylpyruvate. Prephenate <=> Phenylpyruvate + H2O + CO2 (R01373, EC 4.2.1.51). Catalysed by prephenate dehydratase: C4375_04415.
  Phenylpyruvate => L-Phenylalanine. L-Phenylalanine + 2-Oxoglutarate <=> Phenylpyruvate + L-Glutamate (R00694, EC 2.6.1.1, 2.6.1.9). Catalysed by aspartate aminotransferase: C4375_13750; aspartate aminotransferase: C4375_03325; histidinol-phosphate aminotransferase: C4375_09075, C4375_15060.
  Prephenate => 3-(4-Hydroxyphenyl)pyruvate. Prephenate + NAD+ <=> 3-(4-Hydroxyphenyl)pyruvate + CO2 + NADH + H+ (R01728, EC 1.3.1.12). Catalysed by cyclohexadieny/prephenate dehydrogenase: C4375_09080.
  3-(4-Hydroxyphenyl)pyruvate => L-Tyrosine. L-Tyrosine + 2-Oxoglutarate <=> 3-(4-Hydroxyphenyl)pyruvate + L-Glutamate (R00734, EC 2.6.1.1, 2.6.1.9). Catalysed by aspartate aminotransferase: C4375_13750; aspartate aminotransferase: C4375_03325; histidinol-phosphate aminotransferase: C4375_09075, C4375_15060.
  L-Arogenate => L-Tyrosine. L-Arogenate + NAD+ <=> L-Tyrosine + CO2 + NADH + H+ (R00732, EC 1.3.1.43). Catalysed by cyclohexadieny/prephenate dehydrogenase: C4375_09080.
  L-Arogenate => L-Phenylalanine. L-Arogenate <=> L-Phenylalanine + H2O + CO2 (R00691, EC 4.2.1.51). Catalysed by prephenate dehydratase: C4375_04415.
  D-Ribose 5-phosphate => 5-Phospho-alpha-D-ribose 1-diphosphate. ATP + D-Ribose 5-phosphate <=> AMP + 5-Phospho-alpha-D-ribose 1-diphosphate (R01049, EC 2.7.6.1). Catalysed by ribose-phosphate pyrophosphokinase: C4375_13435, C4375_17690.
  L-Aspartate 4-semialdehyde => L-2,4-Diaminobutanoate. L-Glutamate + L-Aspartate 4-semialdehyde <=> 2-Oxoglutarate + L-2,4-Diaminobutanoate (R06977, EC 2.6.1.76). Catalysed by diaminobutyrate-2-oxoglutarate transaminase: ectB (C4375_19430).
  Pyruvate => Oxaloacetate. ATP + Pyruvate + HCO3- <=> ADP + Orthophosphate + Oxaloacetate (R00344, EC 6.4.1.1). Catalysed by pyruvate carboxylase: pyc (C4375_08985).
  3-Methyl-2-oxobutanoic acid => alpha-Isopropylmalate. alpha-Isopropylmalate + CoA <=> Acetyl-CoA + 3-Methyl-2-oxobutanoic acid + H2O (R01213, EC 2.3.3.13). Catalysed by 2-isopropylmalate synthase: C4375_01030, C4375_15050.
  alpha-Isopropylmalate => (2R,3S)-3-Isopropylmalate. (2R,3S)-3-Isopropylmalate <=> alpha-Isopropylmalate (R10170, EC 4.2.1.33). Catalysed by 3-isopropylmalate/(R)-2-methylmalate dehydratase large subunit: leuC; 3-isopropylmalate/(R)-2-methylmalate dehydratase small subunit: leuD.
  (2R,3S)-3-Isopropylmalate => 4-Methyl-2-oxopentanoate. (2R,3S)-3-Isopropylmalate + NAD+ <=> 4-Methyl-2-oxopentanoate + CO2 + NADH + H+ (R10052, EC 1.1.1.85). Catalysed by 3-isopropylmalate dehydrogenase: C4375_04975, leuB.
  L-Aspartate <=> Oxaloacetate. L-Aspartate + 2-Oxoglutarate <=> Oxaloacetate + L-Glutamate (R00355, EC 2.6.1.1). Catalysed by aspartate aminotransferase: C4375_13750; aspartate aminotransferase: C4375_03325.
  L-Aspartate => L-Asparagine. ATP + L-Aspartate + L-Glutamine + H2O <=> AMP + Diphosphate + L-Asparagine + L-Glutamate (R00578, EC 6.3.5.4). Catalysed by asparagine synthase (glutamine-hydrolysing): asnB (C4375_03890).
  L-Glutamate => L-Glutamine. ATP + L-Glutamate + Ammonia <=> ADP + Orthophosphate + L-Glutamine (R00253, EC 6.3.1.2). Catalysed by glutamine synthetase: C4375_12445, glnA (C4375_18285).
  L-Glutamine => L-Glutamate. 2 L-Glutamate + NADP+ <=> L-Glutamine + 2-Oxoglutarate + NADPH + H+ (R00114, EC 1.4.1.13). Catalysed by glutamate synthase (NADPH) large chain: C4375_09965; glutamate synthase (NADPH) small chain: gltD (C4375_09955).
  L-Threonine <=> Glycine. L-Threonine <=> Glycine + Acetaldehyde (R00751, EC 4.1.2.48). Catalysed by threonine aldolase: C4375_13805.
  Glycine <=> L-Serine. 5,10-Methylenetetrahydrofolate + Glycine + H2O <=> Tetrahydrofolate + L-Serine (R00945, EC 2.1.2.1). Catalysed by glycine hydroxymethyltransferase: glyA (C4375_19260).
  L-Serine => Pyruvate. L-Serine <=> Pyruvate + Ammonia (R00220, EC 4.3.1.17, 4.3.1.19). Catalysed by L-serine dehydratase: C4375_09790; threonine dehydratase: ilvA.
  (S)-1-Pyrroline-5-carboxylate => L-Proline. L-Proline + NAD+ <=> (S)-1-Pyrroline-5-carboxylate + NADH + H+ (R01248, EC 1.5.1.2). Catalysed by pyrroline-5-carboxylate reductase: C4375_13495.
  O-Phospho-L-serine => L-Cysteine. O-Phospho-L-serine + Hydrogen sulfide <=> L-Cysteine + Orthophosphate (R07274, EC 2.5.1.47). Catalysed by cysteine synthase: C4375_18655.
  L-Histidinol => L-Histidine. L-Histidinol + 2 NAD+ + H2O <=> L-Histidine + 2 NADH + 2 H+ (R01158, EC 1.1.1.23). Catalysed by histidinol dehydrogenase: hisD.
  L-Leucine <=> 4-Methyl-2-oxopentanoate. L-Leucine + 2-Oxoglutarate <=> 4-Methyl-2-oxopentanoate + L-Glutamate (R01090, EC 2.6.1.42). Catalysed by branched-chain amino acid aminotransferase: C4375_13505.

## Modules complete in this genome
  Valine/isoleucine biosynthesis, pyruvate => valine / 2-oxobutanoate => isoleucine (M00019)
  Serine biosynthesis, glycerate-3P => serine (M00020)
  Cysteine biosynthesis, serine => cysteine (M00021)
  Shikimate pathway, phosphoenolpyruvate + erythrose-4P => chorismate (M00022)
  Tryptophan biosynthesis, chorismate => tryptophan (M00023)
  Ornithine biosynthesis, glutamate => ornithine (M00028)
  Ectoine biosynthesis, aspartate => ectoine (M00033)
  Citrate cycle, first carbon oxidation, oxaloacetate => 2-oxoglutarate (M00010)
  Glycolysis, core module involving three-carbon compounds (M00002)
  PRPP biosynthesis, ribose-5P => PRPP (M00005)
  Pentose phosphate pathway, non-oxidative phase, fructose-6P => ribose-5P (M00007)
  Proline biosynthesis, glutamate => proline (M00015)
  Lysine biosynthesis, succinyl-DAP pathway, aspartate => lysine (M00016)
  Isoleucine biosynthesis, threonine => 2-oxobutanoate => isoleucine (M00570)
  Leucine biosynthesis, 2-oxoisovalerate => 2-oxoisocaproate (M00432)
  Arginine biosynthesis, ornithine => arginine (M00844)
